NT5038 (franciscozorrilla/melanie_screen_GEMs): Exchange and demand reactions
Organism: an organism or community that the file does not name
150 reactions.

Boundary reactions, extracellular space, both ways: D-Glucose; H2O; 1,4-alpha-D-glucan; Meso-2,6-Diaminoheptanedioate; H+; 2 Hydroxymethyl phenol; 2-Phosphoglycolate; L-Leucine; 3'-AMP; 3'-cmp; 3'-GMP; 3-Hydroxypropanoate; 3'-UMP; 4-Hydroxybenzaldehyde; L-Alanine; Chloride; Dextrin; L Arabinitol; Acetaldehyde; N-Acetyl-D-glucosamine; Choline; N-Acetyl-D-mannosamine; Phosphate; Riboflavin; R Acetoin; Ammonium; Adenine; D-Alanyl-D-alanine; D-Alanine; L-Glutamine; Glycine; L-Serine; L-Threonine; L-Arginine; Cys-Gly; Maltose; Maltotriose; Starch n=1200 repeat units (300 repeat units amylose, 900 repeat units amylopectin, corresponds to potatoe starch); N-Acetyl-D-glucosamine(anhydrous)N-Acetylmuramic acid; D Arabinose; Fe3+; Arbutin; L-Lysine; Ornithine; L-Aspartate; Potassium; L-Proline; Cellobiose; Methanol; Alpha Methyl D glucoside; Beta Methylglucoside; Butanesulfonate; Benzaldehyde; Benzoate; Calcium; Citrate; Magnesium; Mn2+; Co2+; Zinc; Succinate; Formate; CO2; Coenzyme A; L-Carnitine; Cytosine; Cu2+; O2; L-Glutamate; Diacetyl; Deoxyribose; D-Serine; Fe2+; D-Fructose; D-Galactose; Beta D-Galactose; D-Glucosamine; Reduced glutathione; Glycerol 3-phosphate; Glycine betaine; Glycolate; Glycerol; Oxidized glutathione; Hydrogen peroxide; Guanine; Hydrogen sulfide; Protoheme; L-Histidine; 4-Hydroxyphenylacetate; Hydroquinone; Hypoxanthine; L-Isoleucine; Myo-Inositol; Lactose; Maltohexaose; Maltopentaose; Maltotetraose; D-Mannose; Two linked disacharide pentapeptide murein units (uncrosslinked, middle of chain); Two disacharide linked murein units, pentapeptide crosslinked tetrapeptide (A2pm->D-ala) (middle of chain); Two disacharide linked murein units, pentapeptide corsslinked tripeptide (A2pm->A2pm) (middle of chain); Three linked disacharide pentapeptide murein units (uncrosslinked, middle of chain); Three disacharide linked murein units (pentapeptide crosslinked tetrapeptide (A2pm->D-ala) tetrapeptide corsslinked tetrapeptide (A2pm->D-ala)) (middle of chain); Two disacharide linked murein units, tetrapeptide corsslinked tetrapeptide (A2pm->D-ala) (middle of chain); Three disacharide linked murein units (tetrapeptide crosslinked tetrapeptide (A2pm->D-ala) & tetrapeptide corsslinked tetrapeptide (A2pm->D-ala)) (middle of chain); Two linked disacharide pentapeptide and tetrapeptide murein units (uncrosslinked, middle of chain); Two linked disacharide tetrapeptide murein units (uncrosslinked, middle of chain); Two linked disacharide tetrapeptide and tripeptide murein units (uncrosslinked, middle of chain); Two linked disacharide pentapeptide and tripeptide murein units (uncrosslinked, middle of chain); Melibiose; L-Methionine; L methionine R oxide; S-Methyl-L-methionine; D-Mannitol; Molybdate; Undecaprenyl-diphospho-N-acetylmuramoyl-(N-acetylglucosamine)-L-ala-D-glu-meso-2,6-diaminopimeloyl-D-ala-D-ala; Undecaprenyl diphosphate; NMN; Nitrite; Nitrate; Undecaprenyl diphosphate galactose-rhamnose-mannose-abequose-acetyl; Phenylacetic acid; (R)-Pantothenate; Putrescine; Pullulan (n=1200 repeat units, alpha-1,4 and alph-1,6 bounds); Sulfate; Urate; L-Valine; Raffinose; Ribitol; Spermidine; Urea; D-Ribose; Salicin; Sulfite; Sulfur; Sucrose; L-tartrate; Tetrathionate; Thiamin; Trehalose; Thiosulfate; Undecaprenyl phosphate; Uracil; Xanthine.
Boundary reactions, cytosol, leaves the system: 4-Hydroxy-benzyl alcohol; 5'-deoxyribose; 4-hydroxy-5-methyl-3(2H)-furanone; Lipoate (protein bound); Molybdate.